Glycerophospholipid metabolism in Croceibacterium atlanticum
Subsystem of KBase model GCF_001008165.2, a genome-scale metabolic model of Croceibacterium atlanticum. It holds 90 reactions and 12 genes.
The model file names no subsystems; reactions are grouped by the subsystem or pathway that their identifiers have in BiGG, VMH, KEGG or MetaCyc, so a group may be only a fragment of its pathway.

1. Lysophospholipase L1 (2-acylglycerophosphoethanolamine, n-C16:1) (periplasm), EC 3.1.1.5
   H2O + 1-Acyl-sn-glycero-3-phosphoethanolamine hexadec-9-enoyl ⇌ H+ + Glycerophosphoethanolamine + hexadecenoate  (cytosol)
   Genes: WYH_RS06895

2. Lysophospholipase L2 (2-acylglycerophosphoethanolamine, n-C12:0), EC 3.1.1.5
   H2O + 2-Acyl-sn-glycero-3-phosphoethanolamine dodecanoyl ⇌ H+ + Glycerophosphoethanolamine + ddca  (cytosol)
   Genes: WYH_RS06895

3. Lysophospholipase L1 (2-acylglycerophosphoethanolamine, n-C18:1) (periplasm), EC 3.1.1.5
   H2O + L-2-Lysophosphatidylethanolamine ⇌ H+ + Glycerophosphoethanolamine + octadecenoate  (cytosol)
   Genes: WYH_RS06895

4. Lysophospholipase L2 (2-acylglycerophosphoethanolamine, n-C16:0), EC 3.1.1.5
   H2O + 2-Acyl-sn-glycero-3-phosphoethanolamine (n-C16:0) ⇌ H+ + Palmitate + Glycerophosphoethanolamine  (cytosol)
   Genes: WYH_RS06895

5. Lysophospholipase L1 (2-acylglycerophosphotidate, n-C16:0) (periplasm), EC 3.1.1.5
   H2O + 1-hexadecanoyl-sn-glycerol 3-phosphate ⇌ 2 H+ + Glycerol-3-phosphate + Palmitate  (cytosol)
   Genes: WYH_RS06895

6. Lysophospholipase L2 (2-acylglycerophosphotidate, n-C12:0), EC 3.1.1.5
   H2O + 2-dodecanoyl-sn-glycerol 3-phosphate ⇌ 2 H+ + Glycerol-3-phosphate + ddca  (cytosol)
   Genes: WYH_RS06895

7. Lysophospholipase L1 (2-acylglycerophosphotidate, n-C12:0) (periplasm), EC 3.1.1.5
   H2O + 1-dodecanoyl-sn-glycerol 3-phosphate ⇌ H+ + Glycerol-3-phosphate + ddca  (cytosol)
   Genes: WYH_RS06895

8. Lysophospholipase L2 (2-acylglycerophosphotidate, n-C18:1), EC 3.1.1.5
   H2O + 2-octadec-11-enoyl-sn-glycerol 3-phosphate ⇌ 2 H+ + Glycerol-3-phosphate + octadecenoate  (cytosol)
   Genes: WYH_RS06895

9. Lysophospholipase L1 (2-acylglycerophosphotidate, n-C18:1) (periplasm), EC 3.1.1.5
   H2O + 1-octadec-11-enoyl-sn-glycerol 3-phosphate ⇌ 2 H+ + Glycerol-3-phosphate + octadecenoate  (cytosol)
   Genes: WYH_RS06895

10. sn-Glycerol-3-phosphate:NADP+ 2-oxidoreductase, EC 1.1.1.94
   NADP + Glycerol-3-phosphate ⇌ NADPH + H+ + Glycerone-phosphate  (cytosol)
   Genes: WYH_RS15925

11. sn-Glycerol-3-phosphate:NAD+ 2-oxidoreductase, EC 1.1.1.8, 1.1.1.94
   NAD + Glycerol-3-phosphate ⇌ NADH + H+ + Glycerone-phosphate  (cytosol)
   Genes: WYH_RS15925

12. glycerol-3-phosphate acyltransferase (C18:0), EC 2.3.1.15
   H+ + Glycerol-3-phosphate + Octadecanoyl-ACP → ACP + 1-octadecanoyl-sn-glycerol 3-phosphate  (cytosol)
   Genes: WYH_RS04595 and WYH_RS03660

13. Lysophospholipase L1 (2-acylglycerophosphotidate, n-C18:0) (periplasm), EC 3.1.1.5
   H2O + 1-octadecanoyl-sn-glycerol 3-phosphate ⇌ H+ + Glycerol-3-phosphate + ocdca  (cytosol)
   Genes: WYH_RS06895

14. Phosphatidylglycerol synthase (n-C16:0), EC 2.7.8.5
   Glycerol-3-phosphate + CDP-1,2-dihexadecanoylglycerol ⇌ CMP + Phosphatidylglycerophosphate dihexadecanoyl  (cytosol)
   Genes: WYH_RS03965

15. Phosphatidylglycerol synthase (n-C18:1), EC 2.7.8.5
   Glycerol-3-phosphate + CDP-1,2-dioctadec-11-enoylglycerol ⇌ CMP + Phosphatidylglycerophosphate dioctadec-11-enoyl  (cytosol)
   Genes: WYH_RS03965

16. Lysophospholipase L2 (2-acylglycerophosphotidate, n-C18:0), EC 3.1.1.5
   H2O + 2-octadecanoyl-sn-glycerol 3-phosphate ⇌ 2 H+ + Glycerol-3-phosphate + ocdca  (cytosol)
   Genes: WYH_RS06895

17. Lysophospholipase L2 (2-acylglycerophosphotidate, n-C16:1), EC 3.1.1.5
   H2O + 2-hexadec-9-enoyl-sn-glycerol 3-phosphate ⇌ 2 H+ + Glycerol-3-phosphate + hexadecenoate  (cytosol)
   Genes: WYH_RS06895

18. glycerol-3-phosphate acyltransferase (C12:0), EC 2.3.1.15
   Glycerol-3-phosphate + Dodecanoyl-ACP → ACP + 1-dodecanoyl-sn-glycerol 3-phosphate  (cytosol)
   Genes: WYH_RS04595 and WYH_RS03660

19. 1-tetradecanoyl-sn-glycerol 3-phosphate O-acyltransferase (n-C12:0), EC 2.3.1.51
   H+ + Dodecanoyl-ACP + 1-dodecanoyl-sn-glycerol 3-phosphate → ACP + 1,2-didodecanoyl-sn-glycerol 3-phosphate  (cytosol)
   Genes: WYH_RS03970 and WYH_RS12450 and WYH_RS06020

20. CDP-diacylglycerol synthetase (n-C12:0), EC 2.7.7.41
   CTP + 1,2-didodecanoyl-sn-glycerol 3-phosphate ⇌ PPi + H+ + CDP-1,2-didodecanoylglycerol  (cytosol)
   Genes: WYH_RS04105

21. Phosphatidylserine syntase (n-C12:0), EC 2.7.8.8
   L-Serine + CDP-1,2-didodecanoylglycerol → CMP + 2 H+ + phosphatidylserine didodecanoyl  (cytosol)
   Genes: WYH_RS04140

22. Phosphatidylserine decarboxylase (n-C12:0), EC 4.1.1.65
   2 H+ + phosphatidylserine didodecanoyl ⇌ CO2 + phosphatidylethanolamine didodecanoyl  (cytosol)
   Genes: WYH_RS04145

23. Phosphatidylglycerol synthase (n-C12:0), EC 2.7.8.5
   Glycerol-3-phosphate + CDP-1,2-didodecanoylglycerol ⇌ CMP + Phosphatidylglycerophosphate didodecanoyl  (cytosol)
   Genes: WYH_RS03965

24. Phosphatidylglycerol synthase (n-C18:0), EC 2.7.8.5
   Glycerol-3-phosphate + CDP-1,2-dioctadecanoylglycerol ⇌ CMP + Phosphatidylglycerophosphate dioctadecanoyl  (cytosol)
   Genes: WYH_RS03965

25. phosphatidylglycerol phosphate phosphatase (n-C18:0), EC 3.1.3.27
   H2O + Phosphatidylglycerophosphate dioctadecanoyl → Phosphate + H+ + Phosphatidylglycerol dioctadecanoyl  (cytosol)

26. Lysophospholipase L2 (2-acylglycerophosphotidate, n-C16:0), EC 3.1.1.5
   H2O + 2-hexadecanoyl-sn-glycerol 3-phosphate ⇌ 2 H+ + Glycerol-3-phosphate + Palmitate  (cytosol)
   Genes: WYH_RS06895

27. glycerol-3-phosphate acyltransferase (C14:0), EC 2.3.1.15
   Glycerol-3-phosphate + Myristoyl-ACP → ACP + 1-tetradecanoyl-sn-glycerol 3-phosphate  (cytosol)
   Genes: WYH_RS04595 and WYH_RS03660

28. 1-tetradecanoyl-sn-glycerol 3-phosphate O-acyltransferase (n-C14:0), EC 2.3.1.51
   H+ + Myristoyl-ACP + 1-tetradecanoyl-sn-glycerol 3-phosphate → ACP + 1,2-ditetradecanoyl-sn-glycerol 3-phosphate  (cytosol)
   Genes: WYH_RS03970 and WYH_RS12450 and WYH_RS06020

29. CDP-diacylglycerol synthetase (n-C14:0), EC 2.7.7.41
   CTP + 1,2-ditetradecanoyl-sn-glycerol 3-phosphate ⇌ PPi + H+ + CDP-1,2-ditetradecanoylglycerol  (cytosol)
   Genes: WYH_RS04105

30. Phosphatidylserine syntase (n-C14:0), EC 2.7.8.8
   L-Serine + CDP-1,2-ditetradecanoylglycerol → CMP + 2 H+ + phosphatidylserine ditetradecanoyl  (cytosol)
   Genes: WYH_RS04140

31. Phosphatidylserine decarboxylase (n-C14:0), EC 4.1.1.65
   2 H+ + phosphatidylserine ditetradecanoyl ⇌ CO2 + phosphatidylethanolamine ditetradecanoyl  (cytosol)
   Genes: WYH_RS04145

32. Phosphatidylglycerol synthase (n-C14:0), EC 2.7.8.5
   Glycerol-3-phosphate + CDP-1,2-ditetradecanoylglycerol ⇌ CMP + Phosphatidylglycerophosphate ditetradecanoyl  (cytosol)
   Genes: WYH_RS03965

33. Lysophospholipase L1 (2-acylglycerophosphotidate, n-C14:0) (periplasm), EC 3.1.1.5
   H2O + 1-tetradecanoyl-sn-glycerol 3-phosphate ⇌ H+ + Glycerol-3-phosphate + Myristic acid  (cytosol)
   Genes: WYH_RS06895

34. glycerol-3-phosphate acyltransferase (C18:1), EC 2.3.1.15
   2 H+ + Glycerol-3-phosphate + Octadecenoyl-ACP → ACP + 1-octadec-11-enoyl-sn-glycerol 3-phosphate  (cytosol)
   Genes: WYH_RS04595 and WYH_RS03660

35. 1-octadec-7-enoyl-sn-glycerol 3-phosphate O-acyltransferase (n-C18:1), EC 2.3.1.51
   H+ + Octadecenoyl-ACP + 1-octadec-11-enoyl-sn-glycerol 3-phosphate → ACP + 1,2-dioctadec-11-enoyl-sn-glycerol 3-phosphate  (cytosol)
   Genes: WYH_RS03970 and WYH_RS12450 and WYH_RS06020

36. CDP-diacylglycerol synthetase (n-C18:1), EC 2.7.7.41
   CTP + 1,2-dioctadec-11-enoyl-sn-glycerol 3-phosphate ⇌ PPi + H+ + CDP-1,2-dioctadec-11-enoylglycerol  (cytosol)
   Genes: WYH_RS04105

37. Phosphatidylserine syntase (n-C18:1), EC 2.7.8.8
   L-Serine + CDP-1,2-dioctadec-11-enoylglycerol → CMP + 2 H+ + phosphatidylserine dioctadec-11-enoyl  (cytosol)
   Genes: WYH_RS04140

38. Phosphatidylserine decarboxylase (n-C18:1), EC 4.1.1.65
   2 H+ + phosphatidylserine dioctadec-11-enoyl ⇌ CO2 + phosphatidylethanolamine dioctadec-11-enoyl  (cytosol)
   Genes: WYH_RS04145

39. Phosphatidylglycerol synthase (n-C14:1), EC 2.7.8.5
   Glycerol-3-phosphate + CDP-1,2-ditetradec-7-enoylglycerol ⇌ CMP + Phosphatidylglycerophosphate ditetradec-7-enoyl  (cytosol)
   Genes: WYH_RS03965

40. Lysophospholipase L2 (2-acylglycerophosphotidate, n-C14:0), EC 3.1.1.5
   H2O + 2-tetradecanoyl-sn-glycerol 3-phosphate ⇌ 2 H+ + Glycerol-3-phosphate + Myristic acid  (cytosol)
   Genes: WYH_RS06895

41. glycerol-3-phosphate acyltransferase (C14:1), EC 2.3.1.15
   2 H+ + Glycerol-3-phosphate + Tetradecenoyl-ACP → ACP + 1-tetradec-7-enoyl-sn-glycerol 3-phosphate  (cytosol)
   Genes: WYH_RS04595 and WYH_RS03660

42. Lysophospholipase L1 (2-acylglycerophosphotidate, n-C14:1) (periplasm), EC 3.1.1.5
   H2O + 1-tetradec-7-enoyl-sn-glycerol 3-phosphate → 2 H+ + Glycerol-3-phosphate + tetradecenoate  (cytosol)
   Genes: WYH_RS06895

43. glycerol-3-phosphate acyltransferase (C16:1), EC 2.3.1.15
   2 H+ + Glycerol-3-phosphate + Hexadecenoyl-ACP → ACP + 1-hexadec-9-enoyl-sn-glycerol 3-phosphate  (cytosol)
   Genes: WYH_RS04595 and WYH_RS03660

44. 1-hexadec-7-enoyl-sn-glycerol 3-phosphate O-acyltransferase (n-C16:1), EC 2.3.1.51
   H+ + Hexadecenoyl-ACP + 1-hexadec-9-enoyl-sn-glycerol 3-phosphate → ACP + 1,2-dihexadec-9-enoyl-sn-glycerol 3-phosphate  (cytosol)
   Genes: WYH_RS03970 and WYH_RS12450 and WYH_RS06020

45. CDP-diacylglycerol synthetase (n-C16:1), EC 2.7.7.41
   CTP + 1,2-dihexadec-9-enoyl-sn-glycerol 3-phosphate ⇌ PPi + H+ + CDP-1,2-dihexadec-9-enoylglycerol  (cytosol)
   Genes: WYH_RS04105

46. Phosphatidylserine syntase (n-C16:1), EC 2.7.8.8
   L-Serine + CDP-1,2-dihexadec-9-enoylglycerol → CMP + 2 H+ + phosphatidylserine dihexadec-9-enoyl  (cytosol)
   Genes: WYH_RS04140

47. Phosphatidylserine decarboxylase (n-C16:1), EC 4.1.1.65
   2 H+ + phosphatidylserine dihexadec-9-enoyl ⇌ CO2 + phosphatidylethanolamine dihexadec-9enoyl  (cytosol)
   Genes: WYH_RS04145

48. Phosphatidylglycerol synthase (n-C16:1), EC 2.7.8.5
   Glycerol-3-phosphate + CDP-1,2-dihexadec-9-enoylglycerol ⇌ CMP + Phosphatidylglycerophosphate dihexadec-9-enoyl  (cytosol)
   Genes: WYH_RS03965

49. Lysophospholipase L1 (2-acylglycerophosphotidate, n-C16:1) (periplasm), EC 3.1.1.5
   H2O + 1-hexadec-9-enoyl-sn-glycerol 3-phosphate ⇌ 2 H+ + Glycerol-3-phosphate + hexadecenoate  (cytosol)
   Genes: WYH_RS06895

50. glycerol-3-phosphate acyltransferase (C16:0), EC 2.3.1.15
   2 H+ + Glycerol-3-phosphate + Palmitoyl-ACP → ACP + 1-hexadecanoyl-sn-glycerol 3-phosphate  (cytosol)
   Genes: WYH_RS04595 and WYH_RS03660

51. 1-hexadecanoyl-sn-glycerol 3-phosphate O-acyltransferase (n-C16:0), EC 2.3.1.51
   H+ + Palmitoyl-ACP + 1-hexadecanoyl-sn-glycerol 3-phosphate → ACP + 1,2-dihexadecanoyl-sn-glycerol 3-phosphate  (cytosol)
   Genes: WYH_RS03970 and WYH_RS12450 and WYH_RS06020

52. CDP-diacylglycerol synthetase (n-C16:0), EC 2.7.7.41
   CTP + 1,2-dihexadecanoyl-sn-glycerol 3-phosphate ⇌ PPi + H+ + CDP-1,2-dihexadecanoylglycerol  (cytosol)
   Genes: WYH_RS04105

53. Phosphatidylserine syntase (n-C16:0), EC 2.7.8.8
   L-Serine + CDP-1,2-dihexadecanoylglycerol → CMP + 2 H+ + phosphatidylserine dihexadecanoyl  (cytosol)
   Genes: WYH_RS04140

54. Phosphatidylserine decarboxylase (n-C16:0), EC 4.1.1.65
   2 H+ + phosphatidylserine dihexadecanoyl ⇌ CO2 + phosphatidylethanolamine dihexadecanoyl  (cytosol)
   Genes: WYH_RS04145

55. Lysophospholipase L1 (2-acylglycerophosphoglycerol, n-C16:1) (periplasm), EC 3.1.1.5
   H2O + 1-Acyl-sn-glycero-3-phosphoglycerol hexadec-9-enoyl ⇌ H+ + Glycerophosphoglycerol + hexadecenoate  (cytosol)
   Genes: WYH_RS06895

56. Glycerophosphodiester phosphodiesterase (Glycerophosphoglycerol), EC 3.1.4.46
   H2O + Glycerophosphoglycerol → H+ + Glycerol-3-phosphate + Glycerol  (cytosol)
   Genes: WYH_RS12105

57. Lysophospholipase L2 (2-acylglycerophosphoglycerol, n-C12:0), EC 3.1.1.5
   H2O + 2-Acyl-sn-glycero-3-phosphoglycerol dodecanoyl ⇌ H+ + ddca + Glycerophosphoglycerol  (cytosol)
   Genes: WYH_RS06895

58. Lysophospholipase L1 (2-acylglycerophosphoethanolamine, n-C12:0) (periplasm), EC 3.1.1.5
   H2O + 1-Acyl-sn-glycero-3-phosphoethanolamine dodecanoyl ⇌ H+ + Glycerophosphoethanolamine + ddca  (cytosol)
   Genes: WYH_RS06895

59. Lysophospholipase L2 (2-acylglycerophosphoethanolamine, n-C18:1), EC 3.1.1.5
   H2O + 2-Acyl-sn-glycero-3-phosphoethanolamine octadec-11-enoyl ⇌ H+ + Glycerophosphoethanolamine + octadecenoate  (cytosol)
   Genes: WYH_RS06895

60. Lysophospholipase L2 (2-acylglycerophosphoethanolamine, n-C14:0), EC 3.1.1.5
   H2O + 2-Acyl-sn-glycero-3-phosphoethanolamine tetradecanoyl ⇌ H+ + Glycerophosphoethanolamine + Myristic acid  (cytosol)
   Genes: WYH_RS06895

61. Lysophospholipase L2 (2-acylglycerophosphoethanolamine, n-C18:0), EC 3.1.1.5
   H2O + 2-Acyl-sn-glycero-3-phosphoethanolamine (n-C18:0) ⇌ H+ + Glycerophosphoethanolamine + ocdca  (cytosol)
   Genes: WYH_RS06895

62. Lysophospholipase L1 (2-acylglycerophosphoethanolamine, n-C14:0) (periplasm), EC 3.1.1.5
   H2O + 1-Acyl-sn-glycero-3-phosphoethanolamine tetradecanoyl ⇌ H+ + Glycerophosphoethanolamine + Myristic acid  (cytosol)
   Genes: WYH_RS06895

63. sn-Glycero-3-phosphoethanolamine glycerophosphohydrolase, EC 3.1.4.2, 3.1.4.46
   H2O + Glycerophosphoethanolamine → H+ + Glycerol-3-phosphate + Aminoethanol  (cytosol)
   Genes: WYH_RS12105

64. Lysophospholipase L1 (2-acylglycerophosphoethanolamine, n-C16:0) (periplasm), EC 3.1.1.5
   H2O + 1-Acyl-sn-glycero-3-phosphoethanolamine hexadecanoyl ⇌ H+ + Palmitate + Glycerophosphoethanolamine  (cytosol)
   Genes: WYH_RS06895

65. Lysophospholipase L1 (2-acylglycerophosphoglycerol, n-C16:0) (periplasm), EC 3.1.1.5
   H2O + 1-Acyl-sn-glycero-3-phosphoglycerol hexadecanoyl ⇌ H+ + Palmitate + Glycerophosphoglycerol  (cytosol)
   Genes: WYH_RS06895

66. Lysophospholipase L2 (2-acylglycerophosphoglycerol, n-C16:0), EC 3.1.1.5
   H2O + 2-Acyl-sn-glycero-3-phosphoglycerol hexadecanoyl ⇌ H+ + Palmitate + Glycerophosphoglycerol  (cytosol)
   Genes: WYH_RS06895

67. Lysophospholipase L1 (2-acylglycerophosphoglycerol, n-C18:0) (periplasm), EC 3.1.1.5
   H2O + 1-Acyl-sn-glycero-3-phosphoglycerol octadecanoyl ⇌ H+ + ocdca + Glycerophosphoglycerol  (cytosol)
   Genes: WYH_RS06895

68. Lysophospholipase L2 (2-acylglycerophosphoglycerol, n-C18:0), EC 3.1.1.5
   H2O + 2-Acyl-sn-glycero-3-phosphoglycerol octadecanoyl ⇌ H+ + ocdca + Glycerophosphoglycerol  (cytosol)
   Genes: WYH_RS06895

69. Lysophospholipase L1 (2-acylglycerophosphoglycerol, n-C14:1) (periplasm), EC 3.1.1.5
   H2O + 1-Acyl-sn-glycero-3-phosphoglycerol tetradec-7-enoyl ⇌ H+ + Glycerophosphoglycerol + tetradecenoate  (cytosol)
   Genes: WYH_RS06895

70. Lysophospholipase L2 (2-acylglycerophosphoglycerol, n-C14:0), EC 3.1.1.5
   H2O + 2-Acyl-sn-glycero-3-phosphoglycerol tetradecanoyl ⇌ H+ + Glycerophosphoglycerol + Myristic acid  (cytosol)
   Genes: WYH_RS06895

71. Lysophospholipase L2 (2-acylglycerophosphoglycerol, n-C18:1), EC 3.1.1.5
   H2O + 2-Acyl-sn-glycero-3-phosphoglycerol octadec-11-enoyl ⇌ H+ + Glycerophosphoglycerol + octadecenoate  (cytosol)
   Genes: WYH_RS06895

72. Lysophospholipase L1 (2-acylglycerophosphoglycerol, n-C12:0) (periplasm), EC 3.1.1.5
   H2O + 1-Acyl-sn-glycero-3-phosphoglycerol dodecanoyl ⇌ H+ + ddca + Glycerophosphoglycerol  (cytosol)
   Genes: WYH_RS06895

73. Lysophospholipase L1 (2-acylglycerophosphoglycerol, n-C14:0) (periplasm), EC 3.1.1.5
   H2O + 1-Acyl-sn-glycero-3-phosphoglycerol tetradecanoyl ⇌ H+ + Glycerophosphoglycerol + Myristic acid  (cytosol)
   Genes: WYH_RS06895

74. Lysophospholipase L1 (2-acylglycerophosphoglycerol, n-C18:1) (periplasm), EC 3.1.1.5
   H2O + 1-Acyl-sn-glycero-3-phosphoglycerol octadec-11-enoyl ⇌ H+ + Glycerophosphoglycerol + octadecenoate  (cytosol)
   Genes: WYH_RS06895

75. Lysophospholipase L2 (2-acylglycerophosphoglycerol, n-C16:1), EC 3.1.1.5
   H2O + 2-Acyl-sn-glycero-3-phosphoglycerol hexadec-9-enoyl ⇌ H+ + Glycerophosphoglycerol + hexadecenoate  (cytosol)
   Genes: WYH_RS06895

76. Lysophospholipase L2 (2-acylglycerophosphoethanolamine, n-C16:1), EC 3.1.1.5
   H2O + 2-Acyl-sn-glycero-3-phosphoethanolamine hexadec-9-enoyl ⇌ H+ + Glycerophosphoethanolamine + hexadecenoate  (cytosol)
   Genes: WYH_RS06895

77. Lysophospholipase L1 (2-acylglycerophosphoethanolamine, n-C14:1) (periplasm), EC 3.1.1.5
   H2O + 1-Acyl-sn-glycero-3-phosphoethanolamine tetradec-7-enoyl ⇌ H+ + Glycerophosphoethanolamine + tetradecenoate  (cytosol)
   Genes: WYH_RS06895

78. 1-tetradec-7-enoyl-sn-glycerol 3-phosphate O-acyltransferase (n-C14:1), EC 2.3.1.51
   H+ + Tetradecenoyl-ACP + 1-tetradec-7-enoyl-sn-glycerol 3-phosphate → ACP + 1,2-ditetradec-7-enoyl-sn-glycerol 3-phosphate  (cytosol)
   Genes: WYH_RS03970 and WYH_RS12450 and WYH_RS06020

79. CDP-diacylglycerol synthetase (n-C14:1), EC 2.7.7.41
   CTP + 1,2-ditetradec-7-enoyl-sn-glycerol 3-phosphate ⇌ PPi + H+ + CDP-1,2-ditetradec-7-enoylglycerol  (cytosol)
   Genes: WYH_RS04105

80. Phosphatidylserine syntase (n-C14:1), EC 2.7.8.8
   L-Serine + CDP-1,2-ditetradec-7-enoylglycerol → CMP + 2 H+ + phosphatidylserine ditetradec-7-enoyl  (cytosol)
   Genes: WYH_RS04140

81. Phosphatidylserine decarboxylase (n-C14:1), EC 4.1.1.65
   2 H+ + phosphatidylserine ditetradec-7-enoyl ⇌ CO2 + phosphatidylethanolamine ditetradec-7-enoyl  (cytosol)
   Genes: WYH_RS04145

82. 1-octadecanoyl-sn-glycerol 3-phosphate O-acyltransferase (n-C18:0), EC 2.3.1.51
   2 H+ + Octadecanoyl-ACP + 1-octadecanoyl-sn-glycerol 3-phosphate → ACP + 1,2-dioctadecanoyl-sn-glycerol 3-phosphate  (cytosol)
   Genes: WYH_RS03970 and WYH_RS12450 and WYH_RS06020

83. CDP-diacylglycerol synthetase (n-C18:0), EC 2.7.7.41
   CTP + 1,2-dioctadecanoyl-sn-glycerol 3-phosphate ⇌ PPi + H+ + CDP-1,2-dioctadecanoylglycerol  (cytosol)
   Genes: WYH_RS04105

84. Phosphatidylserine syntase (n-C18:0), EC 2.7.8.8
   L-Serine + CDP-1,2-dioctadecanoylglycerol → CMP + 2 H+ + phosphatidylserine dioctadecanoyl  (cytosol)
   Genes: WYH_RS04140

85. Phosphatidylserine decarboxylase (n-C18:0), EC 4.1.1.65
   2 H+ + phosphatidylserine dioctadecanoyl ⇌ CO2 + phosphatidylethanolamine dioctadecanoyl  (cytosol)
   Genes: WYH_RS04145

86. sn-Glycero-3-phosphocholine glycerophosphohydrolase, EC 3.1.4.2, 3.1.4.46
   H2O + Glycerophosphocholine → H+ + Glycerol-3-phosphate + Choline  (cytosol)
   Genes: WYH_RS12105

87. Lysophospholipase L2 (2-acylglycerophosphoglycerol, n-C14:1), EC 3.1.1.5
   H2O + 2-Acyl-sn-glycero-3-phosphoglycerol tetradec-7-enoyl → H+ + Glycerophosphoglycerol + tetradecenoate  (cytosol)
   Genes: WYH_RS06895

88. Lysophospholipase L2 (2-acylglycerophosphoethanolamine, n-C14:1), EC 3.1.1.5
   H2O + 2-Acyl-sn-glycero-3-phosphoethanolamine tetradec-7-enoyl → H+ + Glycerophosphoethanolamine + tetradecenoate  (cytosol)
   Genes: WYH_RS06895

89. Lysophospholipase L1 (2-acylglycerophosphoethanolamine, n-C18:0) (periplasm), EC 3.1.1.5
   H2O + H+ + L-2-Lysophosphatidylethanolamine → Glycerophosphoethanolamine + ocdca  (cytosol)
   Genes: WYH_RS06895

90. Lysophospholipase L2 (2-acylglycerophosphotidate, n-C14:1), EC 3.1.1.5
   H2O + 2-tetradec-7-enoyl-sn-glycerol 3-phosphate → 2 H+ + Glycerol-3-phosphate + tetradecenoate  (cytosol)
   Genes: WYH_RS06895